L-isoleucine degradation I in an organism or community that the file does not name
Subsystem of Leptolyngbya_sp.O-77 (paromita98/RECONSTRUCTION-OF-GENOME-SCALE-METABOLIC-MODEL), a genome-scale metabolic model of an organism or community that the file does not name. It holds 3 reactions and 1 gene.

reaction | equation | compartment | EC | gene rule | PMID
rxn00806_c0: L-Leucine:2-oxoglutarate aminotransferase | 2-Oxoglutarate + L-Leucine ⇌ L-Glutamate + 4MOP | cytosol | 2.6.1.42 | NZ_AP017367_1_1129919_1129038 | -
rxn00903_c0: L-Valine:2-oxoglutarate aminotransferase | 2-Oxoglutarate + L-Valine ⇌ L-Glutamate + 3-Methyl-2-oxobutanoate | cytosol | 2.6.1.42 | NZ_AP017367_1_1129919_1129038 | -
rxn01575_c0: L-Isoleucine:2-oxoglutarate aminotransferase | 2-Oxoglutarate + L-Isoleucine ⇌ L-Glutamate + 3MOP | cytosol | 2.6.1.42 | NZ_AP017367_1_1129919_1129038 | -